Transport, Nuclear in Komagataella phaffii GS115
Subsystem of modelPP_Hemoglobin (edkerk/pcSecYeastSpecies), a genome-scale metabolic model of Komagataella phaffii GS115. It holds 32 reactions.
The model file names no subsystems; reactions are grouped by the subsystem or pathway that their identifiers have in BiGG, VMH, KEGG or MetaCyc, so a group may be only a fragment of its pathway.

1. ATP transport into nucleus (ATPtn)
   ATP [cytoplasm] ⇌ ATP [nucleus]

2. DUDP nuclear transport (DUDPtn)
   dUDP [cytoplasm] ⇌ dUDP [nucleus]

3. MI13456Ptn nuclear transport (MI13456Ptn)
   1D-myo-Inositol 1,3,4,5,6-pentakisphosphate [cytoplasm] ⇌ 1D-myo-Inositol 1,3,4,5,6-pentakisphosphate [nucleus]

4. deamido-NAD nuclear transport (DNADtn)
   Deamino-NAD+ [cytoplasm] ⇌ Deamino-NAD+ [nucleus]

5. acetyl-CoA transport, nuclear (ACCOAtn)
   Acetyl-CoA [cytoplasm] ⇌ Acetyl-CoA [nucleus]

6. 2-oxoglutarate nuclear transport via proton symport (AKGt2n)
   H+ [cytoplasm] + 2-Oxoglutarate [cytoplasm] ⇌ H+ [nucleus] + 2-Oxoglutarate [nucleus]

7. carbamoyl phosphate nuclear transport via diffusion (CBPtn)
   Carbamoyl phosphate [cytoplasm] ⇌ Carbamoyl phosphate [nucleus]

8. CDP nuclear transport (CDPtn)
   CDP [cytoplasm] ⇌ CDP [nucleus]

9. coenzyme A transport, nuclear (COAtn)
   CoA [cytoplasm] ⇌ CoA [nucleus]

10. DADP nuclear transport (DADPtn)
   dADP [cytoplasm] ⇌ dADP [nucleus]

11. dCDP nuclear transport (DCDPtn)
   dCDP [cytoplasm] ⇌ dCDP [nucleus]

12. dGDP nuclear transport (DGDPtn)
   dGDP [cytoplasm] ⇌ dGDP [nucleus]

13. dUMP nuclear transport (DUMPtn)
   dUMP [cytoplasm] ⇌ dUMP [nucleus]

14. Formate transport, nuclear (FORtrn)
   Formate [mitochondrion] → Formate [cytoplasm]

15. GDP nuclear transport (GDPtn)
   GDP [cytoplasm] ⇌ GDP [nucleus]

16. glutamine nuclear transport via proton symport (GLNt2n)
   H+ [cytoplasm] + L-Glutamine [cytoplasm] ⇌ H+ [nucleus] + L-Glutamine [nucleus]

17. glutamate nuclear transport via proton symport (GLUt2n)
   H+ [cytoplasm] + L-Glutamate [cytoplasm] ⇌ H+ [nucleus] + L-Glutamate [nucleus]

18. hydrogen peroxide nuclear transport (H2O2tn)
   H2O2 [cytoplasm] ⇌ H2O2 [nucleus]

19. inositol hexakisphosphate nuclear transport (diffusion) (MINOHPtn)
   myo-Inositol hexakisphosphate [cytoplasm] ⇌ myo-Inositol hexakisphosphate [nucleus]

20. NAD transport, nuclear through pores (NADtn)
   NAD+ [nucleus] ⇌ NAD+ [cytoplasm]

21. ammonia nuclear transport (NH4tn)
   Ammonium [cytoplasm] ⇌ Ammonium [nucleus]

22. phosphate nuclear transport via proton symport (PIt2n)
   H+ [cytoplasm] + Phosphate [cytoplasm] ⇌ H+ [nucleus] + Phosphate [nucleus]

23. phosphatidyl-1D-myo-insoitol nuclear transport, yeast-specific (PTD1INOtn_SC)
   phosphatidyl-1D-myo-inositol, yeast-specific [cytoplasm] ⇌ phosphatidyl-1D-myo-inositol, yeast-specific [nucleus]

24. UMP nuclear transport (UMPtn)
   UMP [cytoplasm] ⇌ UMP [nucleus]

25. AMP transport via diffusion (cytosol to nucleus) (AMPtn)
   AMP [nucleus] ⇌ AMP [cytoplasm]

26. 1D-myo-Inositol 1,4,5-phosphate transport into nucleus (MI145Ptn)
   1D-myo-Inositol 1,4,5-trisphosphate [cytoplasm] ⇌ 1D-myo-Inositol 1,4,5-trisphosphate [nucleus]

27. N-carbomoyl-L-aspartate transport, diffusion (CBASPtn)
   N-Carbamoyl-L-aspartate [nucleus] ⇌ N-Carbamoyl-L-aspartate [cytoplasm]

28. CO2 nuclear transport via diffusion (CO2tn)
   CO2 [nucleus] ⇌ CO2 [cytoplasm]

29. H2O transport, nuclear (H2Otn)
   H2O [nucleus] ⇌ H2O [cytoplasm]

30. bicarbonate nuclear transport via diffusion (HCO3tn)
   Bicarbonate [cytoplasm] ⇌ Bicarbonate [nucleus]

31. L-aspartate nuclear transport via diffusion (ASPt5n)
   L-Aspartate [nucleus] ⇌ L-Aspartate [cytoplasm]

32. aspartate nuclear transport via proton symport (ASPt2n)
   H+ [cytoplasm] + L-Aspartate [cytoplasm] ⇌ H+ [nucleus] + L-Aspartate [nucleus]